One subsystem of Path2Models BMID000000142123, a genome-scale metabolic model of Chlamydia trachomatis serovar D (strain D-LC): 2 reactions.
The model assigns no subsystems; reactions are grouped by the KEGG pathway of their KEGG reaction, so a group may be only a fragment of its pathway. Arrows are two-way because the pipeline did not curate directions.

reaction | equation | compartment | EC | gene rule | PMID
geranyl-diphosphate diphosphate-lyase [(3S)-linalool-forming] | Geranyl diphosphate + H2O <=> diphosphate(3-) + (S)-linalool | intracellular | 4.2.3.-, 4.2.3.25 | - | -
geranyl-diphosphate diphosphate-lyase [(3R)-linalool-forming] | Geranyl diphosphate + H2O <=> diphosphate(3-) + (R)-linalool | intracellular | 4.2.3.26 | - | -

Subsystem: Monoterpenoid biosynthesis